One subsystem of KBase model GCF_000016185.1, a genome-scale metabolic model of Rhodospirillum centenum SW: 8 reactions and 10 genes.
The model file names no subsystems; reactions are grouped by the subsystem or pathway that their identifiers have in BiGG, VMH, KEGG or MetaCyc, so a group may be only a fragment of its pathway.

1. ATP:D-ribose 5-phosphotransferase, EC 2.7.1.15
   ATP + D-Ribose <=> ADP + H+ + ribose-5-phosphate  (cytosol)
   Genes: RC1_RS09370

2. D-ribose-5-phosphate aldose-ketose-isomerase, EC 5.3.1.6
   ribose-5-phosphate <=> D-Ribulose5-phosphate  (cytosol)
   Genes: RC1_RS06425

3. D-Ribulose-5-phosphate 3-epimerase, EC 5.1.3.1
   D-Ribulose5-phosphate <=> D-Xylulose5-phosphate  (cytosol)
   Genes: RC1_RS19440 and RC1_RS11260

4. Sedoheptulose-7-phosphate:D-glyceraldehyde-3-phosphate glycolaldehyde transferase, EC 2.2.1.1
   Glyceraldehyde3-phosphate + Sedoheptulose7-phosphate <=> ribose-5-phosphate + D-Xylulose5-phosphate  (cytosol)
   Genes: (RC1_RS19460 and RC1_RS08710) or RC1_RS18030

5. ATP:D-ribose-5-phosphate diphosphotransferase, EC 2.7.6.1
   ATP + ribose-5-phosphate <=> AMP + H+ + PRPP  (cytosol)
   Genes: RC1_RS09140

6. 2-deoxy-D-ribose-5-phosphate acetaldehyde-lyase (D-glyceraldehyde-3-phosphate-forming), EC 4.1.2.4
   deoxyribose-5-phosphate <=> Acetaldehyde + Glyceraldehyde3-phosphate  (cytosol)
   Genes: RC1_RS10880

7. sedoheptulose-7-phosphate:D-glyceraldehyde-3-phosphate glyceronetransferase, EC 2.2.1.2
   Glyceraldehyde3-phosphate + Sedoheptulose7-phosphate <=> D-fructose-6-phosphate + D-Erythrose4-phosphate  (cytosol)
   Genes: RC1_RS10820

8. Deoxyribokinase, EC 2.7.1.15
   ADP + H+ + deoxyribose-5-phosphate <=> ATP + Thyminose  (cytosol)
   Genes: RC1_RS09370

Subsystem: Pentose phosphate pathway